One subsystem of filtered-Reactions.tbl (DriesClose/Validation-PaRMMoSaHN), a genome-scale metabolic model of an organism or community that the file does not name: 4 reactions and 4 genes.

- 2-Oxoglutarate + L-Leucine ⇌ L-Glutamate + 4MOP in the cytosol. L-Leucine:2-oxoglutarate aminotransferase (EC 2.6.1.42), encoded by KMAKEL_03075.
- 2-Oxoglutarate + L-Valine ⇌ L-Glutamate + 3-Methyl-2-oxobutanoate in the cytosol. L-Valine:2-oxoglutarate aminotransferase (EC 2.6.1.42), encoded by KMAKEL_03075.
- 2-Oxoglutarate + L-Isoleucine ⇌ L-Glutamate + 3MOP in the cytosol. L-Isoleucine:2-oxoglutarate aminotransferase (EC 2.6.1.42), encoded by KMAKEL_03075.
- ATP + H2CO3 + Dimethylacryloyl-CoA → H+ + ADP + Phosphate + 3-Methylglutaconyl-CoA in the cytosol. 3-Methylcrotonoyl-CoA:carbon-dioxide ligase (ADP-forming) (EC 6.4.1.4), encoded by KMAKEL_01430 or KMAKEL_15495 or KMAKEL_19630.

Genes: KMAKEL_03075, KMAKEL_01430, KMAKEL_15495, KMAKEL_19630

Subsystem: L-leucine degradation I